metacyc:UDP-N-acetylmuramoyl-pentapeptide biosynthesis I (meso-diaminopimelate containing) in Escherichia coli K-12
Subsystem of Escherichia coli str. K-12 substr. MG1655 merged with RP_model_1_1 (brsynth/rptools), a genome-scale metabolic model of Escherichia coli K-12. It holds 3 reactions and 4 genes.
The model file names no subsystems; reactions are grouped by the subsystem or pathway that their identifiers have in BiGG, VMH, KEGG or MetaCyc, so a group may be only a fragment of its pathway.

1. R27A5E88F, EC 5.1.1.3
   D-glutamate ⇌ L-glutamate  (cytoplasm)
   Genes: MURI_ECOLI
   Rhea 12813, 12814; KEGG R00260; MetaNetX MNXR100288

2. RBEF6EB74, EC 6.3.2.4
   2 D-alanine + ATP ⇌ H(+) + D-alanyl-D-alanine + ADP + phosphate  (cytoplasm)
   Genes: DDLA_ECOLI or DDLB_ECOLI
   Rhea 11224, 11225; KEGG R01150; MetaNetX MNXR95678

3. RC93FDB9D, EC 6.3.2.10
   UDP-N-acetyl-alpha-D-muramoyl-L-alanyl-gamma-D-glutamyl-meso-diaminopimelate + ATP + D-alanyl-D-alanine → H(+) + UDP-N-acetyl-alpha-D-muramoyl-L-alanyl-gamma-D-glutamyl-meso-2,6-diaminopimeloyl-D-alanyl-D-alanine + ADP + phosphate  (cytoplasm)
   Genes: MURF_ECOLI
   Rhea 28374, 28375; MetaNetX MNXR109004

Genes: MURI_ECOLI, DDLA_ECOLI, DDLB_ECOLI, MURF_ECOLI